One subsystem of 1496.3137.PATRIC.KEGGprot.bhi (csbl/cdifficile_diet_interactions), a genome-scale metabolic model of an organism or community that the file does not name: 8 reactions and 14 genes.
The model file names no subsystems; reactions are grouped by the subsystem or pathway that their identifiers have in BiGG, VMH, KEGG or MetaCyc, so a group may be only a fragment of its pathway.
Identifiers like sals:SLNWT_5536 are KEGG genes, often of other species, which seem to stand in for this genome's matching genes.

- Triglyceride + CoA ⇌ Acyl-CoA + 1,2-Diacyl-sn-glycerol in the cytosol. Acyl-Coa:1,2-Diacyl-Sn-Glycerol O-Acyltransferase (EC 2.3.1.20), encoded by sals:SLNWT_5536.
- 1,2-Diacyl-sn-glycerol + ATP ⇌ 1,2-diacyl-sn-glycerol 3-phosphate + ADP + H+ in the cytosol. ATP:1,2-diacylglycerol 3-phosphotransferase (EC 2.7.1.107), encoded by pdc:CDIF630_02283 or apr:Apre_0330 or cdf:CD630_24390.
- UDP-glucose + 1,2-Diacyl-sn-glycerol ⇌ Glcbeta1->3acyl2Gro + UDP in the cytosol. UDPglucose:1,2-diacylglycerol 3-D-glucosyltransferase (EC 2.4.1.157, 2.4.1.336), encoded by tnr:Thena_0183 or mpz:Marpi_0366 or cdc:CD196_1208 or cdf:CD630_00190 or tur:AT726_09390.
- UDP-glucose + Glcbeta1->3acyl2Gro ⇌ Diglucosyl-diacylglycerol + UDP in the cytosol. Diglucosyl diacylglycerol synthase (EC 2.4.1.-, 2.4.1.315), encoded by cdc:CD196_1208 or cdf:CD630_00190 or tur:AT726_09390.
- Glyceride + H2O ⇌ Carboxylic acid + H+ + Glycerol in the cytosol. Monoacylglycerol Acylhydrolase (EC 3.1.1.23, 3.1.1.79), encoded by pob:LPB03_09055.
- ATP + Glycerol ⇌ ADP + H+ + Glycerol-3-phosphate in the cytosol. ATP:glycerol 3-phosphotransferase (EC 2.7.1.30), encoded by cdc:CD196_1250 or cdf:CD630_07410.
- Glycerol-3-phosphate + H2O → Glycerol + Phosphate in the cytosol. Sn-Glycerol-3-Phosphate Phosphohydrolase (EC 3.1.3.21), encoded by vig:BKP57_15180.
- H2O + NAD + D-Glyceraldehyde → NADH + 2 H+ + Glycerate in the cytosol. D-Glyceraldehyde:Nad+ Oxidoreductase (EC 1.2.1.3), encoded by cdc:CD196_2070.

Subsystem: Glycerolipid metabolism